# De Novo Triacylglycerol Biosynthesis TG(10:0/10:0/a-13:0) (SMP0104844, PW105885)

Organism: Rattus norvegicus
Category: Metabolic

## Summary
A triglyceride (TG, triacylglycerol, TAG, or triacylglyceride) is an ester derived from glycerol and three fatty acids. Triglycerides are the main constituents of body fat in humans and other animals, as well as vegetable fat. They are also present in the blood to enable the bidirectional transference of adipose fat and blood glucose from the liver, and are a major component of human skin oils (Wikipedia). De novo biosynthesis of triglycerides is also known as the phosphatidic acid pathway, and it is mainly associated with the liver and adipose tissue. All membrane-localized enzymes are coloured dark green in the image. First, dihydroxyacetone phosphate (or glycerone phosphate) from glycolysis is used by the cytosolic enzyme glycerol-3-phosphate dehydrogenase [NAD(+)] to synthesize sn-glycerol 3-phosphate. Second, the mitochondrial outer membrane enzyme glycerol-3-phosphate acyltransferase esterifies an acyl-group to the sn-1 position of sn-glycerol 3-phosphate to form 1-acyl-sn-glycerol 3-phosphate (lysophosphatidic acid or LPA). The next three steps are localized to the endoplasmic reticulum membrane. The enzyme 1-acyl-sn-glycerol-3-phosphate acyltransferase converts LPA into phosphatidic acid (1,2-diacyl-sn-glycerol 3-phosphate) by esterifying an acyl-group to the sn-2 position of the glycerol backbone. Next, magnesium-dependent phosphatidate phosphatase catalyzes the conversion of phosphatidic acid into diacylglycerol. Last, the enzyme diacylglycerol O-acyltransferase synthesizes triacylglycerol from diacylglycerol and a fatty acyl-CoA.

## Proteins
Glycerol-3-phosphate dehydrogenase [NAD(+)] (Gpd1l, D3ZAP9); Glycerol-3-phosphate acyltransferase 2, mitochondrial (Gpat2, D3ZI76); 1-acylglycerol-3-phosphate O-acyltransferase 1; Lipin 2; Diacylglycerol O-acyltransferase 1 (Dgat1, Q9ERM3)

## Metabolites
Anteisotridecanoyl-CoA; Coenzyme A; DG(10:0/10:0/0:0); Decanoyl-CoA; Dihydroxyacetone phosphate; Glycerol 3-phosphate; Hydrogen Ion; LPA(10:0/0:0); NAD; NADH; PA(10:0/10:0); Phosphate; TG(10:0/10:0/a-13:0); Water

## Steps
1. NADH + Dihydroxyacetone phosphate + Hydrogen Ion => NAD + Glycerol 3-phosphate; catalysed by Glycerol-3-phosphate dehydrogenase [NAD(+)], cytoplasmic (Gpd1l)
2. Decanoyl-CoA + Glycerol 3-phosphate => Coenzyme A + LPA(10:0/0:0); catalysed by Glycerol-3-phosphate acyltransferase 2, mitochondrial (Gpat2)
3. Transport: LPA(10:0/0:0) [Mitochondrial Outer Membrane] => LPA(10:0/0:0) [Endoplasmic Reticulum Membrane]
4. LPA(10:0/0:0) + Decanoyl-CoA => Coenzyme A + PA(10:0/10:0); catalysed by 1-acylglycerol-3-phosphate O-acyltransferase 1
5. Water + PA(10:0/10:0) => DG(10:0/10:0/0:0) + Phosphate; catalysed by Lipin 2
6. DG(10:0/10:0/0:0) + Anteisotridecanoyl-CoA => Coenzyme A + TG(10:0/10:0/a-13:0); catalysed by Diacylglycerol O-acyltransferase (Dgat1)

## Linked pathways
Glycolysis via Dihydroxyacetone phosphate